One subsystem of Achromobacter xylosoxidans GCA_001707475.1 (cristalzucsd/Achromobacter_xylosoxidans), a genome-scale metabolic model of Achromobacter xylosoxidans: 11 reactions and 11 genes.
The model file names no subsystems; reactions are grouped by the subsystem or pathway that their identifiers have in BiGG, VMH, KEGG or MetaCyc, so a group may be only a fragment of its pathway.

- Sedoheptulose 1,7-bisphosphate ⇌ Dihydroxyacetone phosphate + D-Erythrose 4-phosphate in the cytoplasm. Sedoheptulose 1,7-bisphosphate D-glyceraldehyde-3-phosphate-lyase (EC 4.1.2.13), encoded by G_ODA00052__46__1 [ODA00052.1].
- Glyceraldehyde 3-phosphate + Sedoheptulose 7-phosphate ⇌ D-Erythrose 4-phosphate + D-Fructose 6-phosphate in the cytoplasm. Transaldolase (EC 2.2.1.2), encoded by G_OCZ73218__46__1 [OCZ73218.1] or G_OCZ73218__46__1 [OCZ73218.1].
- D-Xylulose 5-phosphate + D-Erythrose 4-phosphate ⇌ Glyceraldehyde 3-phosphate + D-Fructose 6-phosphate in the cytoplasm. Transketolase (EC 2.2.1.1), encoded by (G_OCZ85344__46__1 [OCZ85344.1] and G_OCZ85343__46__1 [OCZ85343.1]) or G_OCZ87215__46__1 [OCZ87215.1].
- Alpha-D-Ribose 5-phosphate + D-Xylulose 5-phosphate ⇌ Glyceraldehyde 3-phosphate + Sedoheptulose 7-phosphate in the cytoplasm. Transketolase (EC 2.2.1.1), encoded by G_OCZ87215__46__1 [OCZ87215.1] or G_OCZ85343__46__1 [OCZ85343.1] or G_OCZ87215__46__1 [OCZ87215.1].
- Alpha-D-Ribose 5-phosphate ⇌ D-Ribulose 5-phosphate in the cytoplasm. Ribose-5-phosphate isomerase (EC 5.3.1.6), encoded by G_OCZ73722__46__1 [OCZ73722.1].
- D-Ribulose 5-phosphate ⇌ D-Xylulose 5-phosphate in the cytoplasm. Ribulose 5-phosphate 3-epimerase (EC 5.1.3.1), encoded by G_OCZ94892__46__1 [OCZ94892.1].
- NADP+ + D-Glucose 6-phosphate ⇌ H+ + 6-phospho-D-glucono-1,5-lactone + NADPH in the cytoplasm. Glucose 6-phosphate dehydrogenase (EC 1.1.1.363, 1.1.1.49), encoded by G_OCZ70088__46__1 [OCZ70088.1].
- H2O + 6-phospho-D-glucono-1,5-lactone → H+ + 6-Phospho-D-gluconate in the cytoplasm. 6-phosphogluconolactonase (EC 3.1.1.31), encoded by G_ODA00328__46__1 [ODA00328.1].
- 6-Phospho-D-gluconate → H2O + 2-Dehydro-3-deoxy-D-gluconate 6-phosphate in the cytoplasm. 6-phosphogluconate dehydratase (EC 4.2.1.12), encoded by G_OCZ71198__46__1 [OCZ71198.1].
- 2-Dehydro-3-deoxy-D-gluconate 6-phosphate → Glyceraldehyde 3-phosphate + Pyruvate in the cytoplasm. 2-dehydro-3-deoxy-phosphogluconate aldolase (EC 4.1.2.14, 4.1.2.55), encoded by G_OCZ80112__46__1 [OCZ80112.1].
- 6-Phospho-D-gluconate + NADP+ → D-Ribulose 5-phosphate + NADPH + CO2 in the cytoplasm. Phosphogluconate dehydrogenase (EC 1.1.1.44, 1.1.1.351), no gene assigned.

Subsystem: Pentose phosphate pathway